One subsystem of AGORA2 Escherichia coli KTE69, a genome-scale metabolic model of Escherichia coli KTE69, version 2.01: 4 reactions and 7 genes.

1. 4 hydroxybenzoate carboxy lyase phenol forming
   4-hydroxybenzoate + H+ ⇌ CO2 + Phenol  (cytosol)
   Genes: WP_001572265.1 or A1UA_RS00960

2. 4-Nitrophenyl phosphate phosphohydrolase, EC 3.1.3.1, 3.1.3.2, 3.1.3.41
   4-nitrophenyl phosphate(2-) + H2O → H+ + phosphate + 4-Hydroxynitrobenzene, p-Nitrophenol  (cytosol)
   Genes: (A1UA_RS21520 or WP_000814389.1) or WP_000114248.1

3. ATP:anthranilate N-adenylyltransferase
   anthranilate + ATP ⇌ N-Adenylylanthranilate + Diphosphate  (cytosol)
   Genes: A1UA_RS23185

4. Acylamide aminohydrolase, EC 3.5.1.4
   Benzamide + H2O → benzoate + Ammonium  (cytosol)
   Genes: A1UA_RS22295

Subsystem: Aminobenzoate degradation